One subsystem of Automatically generated from KEGG database (sysbiomics/Limosilactobacillus_reuteri_KUB_AC5-GSMM), a genome-scale metabolic model of an organism or community that the file does not name: 62 reactions and 33 genes.

1. ATP:2'-deoxy-5-hydroxymethylcytidine-5'-diphosphate phosphotransferase, EC 2.7.4.6
   ATP + 2'-Deoxy-5-hydroxymethylcytidine-5'-diphosphate => ADP + 2'-Deoxy-5-hydroxymethylcytidine-5'-triphosphate  (system)
   Genes: LAR_0192
   Note: Included by getKEGGModelForOrganism (without HMMs)

2. ATP:UDP phosphotransferase, EC 2.7.4.6
   ATP + UDP <=> ADP + UTP  (system)
   Genes: LAR_0192
   Note: Included by getKEGGModelForOrganism (without HMMs)

3. UTP:cytidine 5'-phosphotransferase, EC 2.7.1.48
   UTP + Cytidine <=> UDP + CMP  (system)
   Genes: LAR_1148
   Note: Included by getKEGGModelForOrganism (without HMMs)

4. UTP:ammonia ligase (ADP-forming), EC 6.3.4.2
   ATP + Ammonia + UTP <=> ADP + Orthophosphate + CTP  (system)
   Genes: LAR_0221
   Note: Included by getKEGGModelForOrganism (without HMMs)

5. ATP:CDP phosphotransferase, EC 2.7.4.6
   ATP + CDP <=> ADP + CTP  (system)
   Genes: LAR_0192
   Note: Included by getKEGGModelForOrganism (without HMMs)

6. UTP:L-glutamine amido-ligase (ADP-forming), EC 6.3.4.2
   H2O + ATP + L-Glutamine + UTP <=> ADP + Orthophosphate + L-Glutamate + CTP  (system)
   Genes: LAR_0221
   Note: Included by getKEGGModelForOrganism (without HMMs)

7. HCO3-:L-glutamine amido-ligase (ADP-forming, carbamate-phosphorylating), EC 6.3.5.5
   H2O + 2 ATP + L-Glutamine + HCO3- <=> 2 ADP + Orthophosphate + L-Glutamate + Carbamoyl phosphate  (system)
   Genes: LAR_0080 or LAR_0877 or LAR_0081 or LAR_0876
   Note: Included by getKEGGModelForOrganism (without HMMs)

8. carbamoyl-phosphate:L-aspartate carbamoyltransferase, EC 2.1.3.2
   L-Aspartate + Carbamoyl phosphate <=> Orthophosphate + N-Carbamoyl-L-aspartate  (system)
   Genes: LAR_0117
   Note: Included by getKEGGModelForOrganism (without HMMs)

9. (S)-dihydroorotate amidohydrolase, EC 3.5.2.3
   H2O + (S)-Dihydroorotate <=> N-Carbamoyl-L-aspartate  (system)
   Genes: LAR_0118
   Note: Included by getKEGGModelForOrganism (without HMMs)

10. CTP:formate 2'-oxidoreductase, EC 1.1.98.6
   Formate + CTP <=> H2O + CO2 + dCTP  (system)
   Genes: LAR_1249
   Note: Included by getKEGGModelForOrganism (without HMMs)

11. ATP:dCDP phosphotransferase, EC 2.7.4.6
   ATP + dCDP <=> ADP + dCTP  (system)
   Genes: LAR_0192
   Note: Included by getKEGGModelForOrganism (without HMMs)

12. dCTP:uridine 5'-phosphotransferase, EC 2.7.1.48
   Uridine + dCTP <=> UMP + dCDP  (system)
   Genes: LAR_1148
   Note: Included by getKEGGModelForOrganism (without HMMs)

13. ATP:UMP phosphotransferase, EC 2.7.4.4, 2.7.4.14, 2.7.4.22
   ATP + UMP <=> ADP + UDP  (system)
   Genes: LAR_0732 or LAR_0659
   Note: Included by getKEGGModelForOrganism (without HMMs)

14. uridine 5'-monophosphate phosphohydrolase, EC 3.1.3.5
   H2O + UMP <=> Orthophosphate + Uridine  (system)
   Genes: LAR_0983
   Note: Included by getKEGGModelForOrganism (without HMMs)

15. ATP:uridine 5'-phosphotransferase, EC 2.7.1.48, 2.7.1.213
   ATP + Uridine <=> ADP + UMP  (system)
   Genes: LAR_1148
   Note: Included by getKEGGModelForOrganism (without HMMs)

16. orotidine-5'-phosphate carboxy-lyase (UMP-forming), EC 4.1.1.23
   Orotidine 5'-phosphate <=> CO2 + UMP  (system)
   Genes: LAR_0120
   Note: Included by getKEGGModelForOrganism (without HMMs)

17. UMP:diphosphate phospho-alpha-D-ribosyltransferase, EC 2.4.2.9
   Diphosphate + UMP <=> Uracil + 5-Phospho-alpha-D-ribose 1-diphosphate  (system)
   Genes: LAR_0446 or LAR_0068
   Note: Included by getKEGGModelForOrganism (without HMMs)

18. Cytosine aminohydrolase, EC 3.5.4.1
   H2O + Cytosine <=> Ammonia + Uracil  (system)
   Genes: LAR_0248
   Note: Included by getKEGGModelForOrganism (without HMMs)

19. 5,6-dihydrouracil:NAD+ oxidoreductase, EC 1.3.1.1
   NAD+ + 5,6-Dihydrouracil <=> NADH + H+ + Uracil  (system)
   Genes: LAR_1242 or LAR_1241
   Note: Included by getKEGGModelForOrganism (without HMMs)

20. uridine:phosphate alpha-D-ribosyltransferase, EC 2.4.2.2, 2.4.2.3
   Orthophosphate + Uridine <=> Uracil + alpha-D-Ribose 1-phosphate  (system)
   Genes: LAR_0107
   Note: Included by getKEGGModelForOrganism (without HMMs)

21. deoxyuridine:orthophosphate 2-deoxy-D-ribosyltransferase;, EC 2.4.2.1, 2.4.2.2, 2.4.2.3, 2.4.2.4
   Orthophosphate + Deoxyuridine <=> Uracil + 2-Deoxy-D-ribose 1-phosphate  (system)
   Genes: LAR_0107 or LAR_0108
   Note: Included by getKEGGModelForOrganism (without HMMs)

22. thymidine:phosphate deoxy-alpha-D-ribosyltransferase, EC 2.4.2.2, 2.4.2.4
   Orthophosphate + Thymidine <=> Thymine + 2-Deoxy-D-ribose 1-phosphate  (system)
   Genes: LAR_0107
   Note: Included by getKEGGModelForOrganism (without HMMs)

23. 5-Methylcytosine aminohydrolase, EC 3.5.4.1
   H2O + 5-Methylcytosine <=> Ammonia + Thymine  (system)
   Genes: LAR_0248
   Note: Included by getKEGGModelForOrganism (without HMMs)

24. (R)-5,6-dihydrothymine:NAD+ oxidoreductase, EC 1.3.1.1
   NAD+ + (R)-5,6-Dihydrothymine <=> NADH + H+ + Thymine  (system)
   Genes: LAR_1242 or LAR_1241
   Note: Included by getKEGGModelForOrganism (without HMMs)

25. cytidine:orthophosphate alpha-D-ribosyltransferase, EC 2.4.2.2
   Orthophosphate + Cytidine <=> Cytosine + alpha-D-Ribose 1-phosphate  (system)
   Genes: LAR_0107
   Note: Included by getKEGGModelForOrganism (without HMMs)

26. Orotidine-5'-phosphate:diphosphate phospho-alpha-D-ribosyl-transferase, EC 2.4.2.10
   Diphosphate + Orotidine 5'-phosphate <=> 5-Phospho-alpha-D-ribose 1-diphosphate + Orotate  (system)
   Genes: LAR_0121
   Note: Included by getKEGGModelForOrganism (without HMMs)

27. (S)-dihydroorotate:NAD+ oxidoreductase, EC 1.3.1.14
   NAD+ + (S)-Dihydroorotate <=> NADH + H+ + Orotate  (system)
   Genes: LAR_0119
   Note: Included by getKEGGModelForOrganism (without HMMs)

28. UTP:uridine 5'-phosphotransferase, EC 2.7.1.48
   UTP + Uridine <=> UDP + UMP  (system)
   Genes: LAR_1148
   Note: Included by getKEGGModelForOrganism (without HMMs)

29. GTP:uridine 5'-phosphotransferase, EC 2.7.1.48
   GTP + Uridine <=> GDP + UMP  (system)
   Genes: LAR_1148
   Note: Included by getKEGGModelForOrganism (without HMMs)

30. P1,P4-bis(5'-uridyl)-tetraphosphate uridylohydrolase, EC 3.6.1.17
   H2O + P1,P4-Bis(5'-uridyl) tetraphosphate <=> UTP + UMP  (system)
   Genes: LAR_1530
   Note: Included by getKEGGModelForOrganism (without HMMs)

31. UTP:formate 2'-oxidoreductase, EC 1.1.98.6
   Formate + UTP => H2O + CO2 + dUTP  (system)
   Genes: LAR_1249
   Note: Included by getKEGGModelForOrganism (without HMMs)

32. dUTP nucleotidohydrolase, EC 3.6.1.23, 3.6.1.-
   H2O + dUTP <=> Diphosphate + dUMP  (system)
   Genes: LAR_0288 or LAR_0528 or LAR_1209
   Note: Included by getKEGGModelForOrganism (without HMMs)

33. dCMP aminohydrolase, EC 3.5.4.12
   H2O + dCMP <=> Ammonia + dUMP  (system)
   Genes: LAR_0621
   Note: Included by getKEGGModelForOrganism (without HMMs)

34. ATP:dUMP phosphotransferase, EC 2.7.4.4, 2.7.4.9
   ATP + dUMP <=> ADP + dUDP  (system)
   Genes: LAR_0319
   Note: Included by getKEGGModelForOrganism (without HMMs)

35. 2'-Deoxyuridine 5'-diphosphate:oxidized-thioredoxin 2'-oxidoreductase, EC 1.17.4.1
   H2O + Thioredoxin disulfide + dUDP <=> UDP + Thioredoxin  (system)
   Genes: LAR_0312 or LAR_0311
   Note: Included by getKEGGModelForOrganism (without HMMs)

36. 2'-Deoxycytidine diphosphate:oxidized-thioredoxin 2'-oxidoreductase, EC 1.17.4.1
   H2O + Thioredoxin disulfide + dCDP <=> CDP + Thioredoxin  (system)
   Genes: LAR_0312 or LAR_0311
   Note: Included by getKEGGModelForOrganism (without HMMs)

37. ATP:CMP phosphotransferase, EC 2.7.4.14, 2.7.4.25
   ATP + CMP <=> ADP + CDP  (system)
   Genes: LAR_0732
   Note: Included by getKEGGModelForOrganism (without HMMs)

38. ATP:dUDP phosphotransferase, EC 2.7.4.6
   ATP + dUDP <=> ADP + dUTP  (system)
   Genes: LAR_0192
   Note: Included by getKEGGModelForOrganism (without HMMs)

39. dUTP:uridine 5'-phosphotransferase, EC 2.7.1.48
   Uridine + dUTP <=> UMP + dUDP  (system)
   Genes: LAR_1148
   Note: Included by getKEGGModelForOrganism (without HMMs)

40. ITP:uridine 5'-phosphotransferase, EC 2.7.1.48
   ITP + Uridine <=> IDP + UMP  (system)
   Genes: LAR_1148
   Note: Included by getKEGGModelForOrganism (without HMMs)

41. ITP:cytidine 5'-phosphotransferase, EC 2.7.1.48
   ITP + Cytidine <=> CMP + IDP  (system)
   Genes: LAR_1148
   Note: Included by getKEGGModelForOrganism (without HMMs)

42. dATP:uridine 5'-phosphotransferase, EC 2.7.1.48
   dATP + Uridine <=> UMP + dADP  (system)
   Genes: LAR_1148
   Note: Included by getKEGGModelForOrganism (without HMMs)

43. dGTP:uridine 5'-phosphotransferase, EC 2.7.1.48
   dGTP + Uridine <=> UMP + dGDP  (system)
   Genes: LAR_1148
   Note: Included by getKEGGModelForOrganism (without HMMs)

44. dTTP:uridine 5'-phosphotransferase, EC 2.7.1.48
   Uridine + dTTP <=> UMP + dTDP  (system)
   Genes: LAR_1148
   Note: Included by getKEGGModelForOrganism (without HMMs)

45. ATP:dTDP phosphotransferase, EC 2.7.4.6
   ATP + dTDP <=> ADP + dTTP  (system)
   Genes: LAR_0192
   Note: Included by getKEGGModelForOrganism (without HMMs)

46. dTTP:cytidine 5'-phosphotransferase, EC 2.7.1.48
   dTTP + Cytidine <=> CMP + dTDP  (system)
   Genes: LAR_1148
   Note: Included by getKEGGModelForOrganism (without HMMs)

47. ATP:dTMP phosphotransferase, EC 2.7.4.9, 2.7.4.12
   ATP + dTMP <=> ADP + dTDP  (system)
   Genes: LAR_0319
   Note: Included by getKEGGModelForOrganism (without HMMs)

48. dGTP:cytidine 5'-phosphotransferase, EC 2.7.1.48
   dGTP + Cytidine <=> CMP + dGDP  (system)
   Genes: LAR_1148
   Note: Included by getKEGGModelForOrganism (without HMMs)

49. dATP:cytidine 5'-phosphotransferase, EC 2.7.1.48
   dATP + Cytidine <=> CMP + dADP  (system)
   Genes: LAR_1148
   Note: Included by getKEGGModelForOrganism (without HMMs)

50. dUTP:cytidine 5'-phosphotransferase, EC 2.7.1.48
   dUTP + Cytidine <=> CMP + dUDP  (system)
   Genes: LAR_1148
   Note: Included by getKEGGModelForOrganism (without HMMs)

51. ATP:deoxyuridine 5'-phosphotransferase, EC 2.7.1.21
   ATP + Deoxyuridine <=> ADP + dUMP  (system)
   Genes: LAR_0441
   Note: Included by getKEGGModelForOrganism (without HMMs)

52. 5,10-Methylenetetrahydrofolate:dUMP C-methyltransferase, EC 2.1.1.45
   5,10-Methylenetetrahydrofolate + dUMP <=> dTMP + Dihydrofolate  (system)
   Genes: LAR_0739
   Note: Included by getKEGGModelForOrganism (without HMMs)

53. ATP:thymidine 5'-phosphotransferase, EC 2.7.1.21
   ATP + Thymidine <=> ADP + dTMP  (system)
   Genes: LAR_0441
   Note: Included by getKEGGModelForOrganism (without HMMs)

54. thymidylate 5'-phosphohydrolase, EC 3.1.3.5, 3.1.3.35, 3.1.3.89
   H2O + dTMP <=> Orthophosphate + Thymidine  (system)
   Genes: LAR_0983
   Note: Included by getKEGGModelForOrganism (without HMMs)

55. 2'-deoxyuridine 5'-monophosphate phosphohydrolase, EC 3.1.3.5, 3.1.3.89
   H2O + dUMP <=> Orthophosphate + Deoxyuridine  (system)
   Genes: LAR_0983
   Note: Included by getKEGGModelForOrganism (without HMMs)

56. ATP:dCMP phosphotransferase, EC 2.7.4.14, 2.7.4.25
   ATP + dCMP <=> ADP + dCDP  (system)
   Genes: LAR_0732
   Note: Included by getKEGGModelForOrganism (without HMMs)

57. dCTP:cytidine 5'-phosphotransferase, EC 2.7.1.48
   dCTP + Cytidine <=> CMP + dCDP  (system)
   Genes: LAR_1148
   Note: Included by getKEGGModelForOrganism (without HMMs)

58. cytidine-5'-monophosphate phosphohydrolase, EC 3.1.3.5, 3.1.3.91
   H2O + CMP <=> Orthophosphate + Cytidine  (system)
   Genes: LAR_0983
   Note: Included by getKEGGModelForOrganism (without HMMs)

59. ATP:cytidine 5'-phosphotransferase, EC 2.7.1.48, 2.7.1.213
   ATP + Cytidine <=> ADP + CMP  (system)
   Genes: LAR_1148
   Note: Included by getKEGGModelForOrganism (without HMMs)

60. GTP:cytidine 5'-phosphotransferase, EC 2.7.1.48
   GTP + Cytidine <=> GDP + CMP  (system)
   Genes: LAR_1148
   Note: Included by getKEGGModelForOrganism (without HMMs)

61. 2'-deoxycytidine 5'-monophosphate phosphohydrolase, EC 3.1.3.5, 3.1.3.89
   H2O + dCMP <=> Orthophosphate + Deoxycytidine  (system)
   Genes: LAR_0983
   Note: Included by getKEGGModelForOrganism (without HMMs)

62. R09981
   NADH + H+ + (Z)-3-Ureidoacrylate peracid <=> H2O + NAD+ + Ureidoacrylate  (system)
   Note: Included by getKEGGModelForOrganism (without HMMs). Spontaneous reaction

Subsystem: Pyrimidine metabolism